One subsystem of TRUNC_050 (petemeng/metagenomics-best-practices), a genome-scale metabolic model of an organism or community that the file does not name: 3 reactions and 1 gene.

1. UDP-N-acetyl-D-glucosamine 2-epimerase, EC 5.1.3.14
   H2O + UDP-N-acetylglucosamine → UDP + N-Acetyl-D-mannosamine  (cytosol)
   KEGG R00414; MetaNetX MNXR105025

2. UDP-N-acetyl-D-glucosamine 2-epimerase, EC 5.1.3.14
   UDP-N-acetylglucosamine ⇌ UDP-N-acetyl-D-mannosamine  (cytosol)
   Genes: TRUNC_050__k141_21924_35
   MetaNetX MNXR105024

3. N-acetyl-D-mannosamine N-acetylmannosaminohydrolase, EC 5.1.3.14
   H2O + UDP-N-acetyl-D-mannosamine → UDP + N-Acetyl-D-mannosamine  (cytosol)
   Genes: TRUNC_050__k141_21924_35
   MetaNetX MNXR107680

Subsystem: Salmonella enterica serotype O:54 O antigen biosynthesis